Results_151012_glucose_0.25_iMM904_NADcorrected_1127_FTHFLm_YPD (tlawrence3/Tasmanian-Devil): Ubiquinone Biosynthesis
Organism: Saccharomyces cerevisiae S288C
5 reactions.
The model file names no subsystems; reactions are grouped by the subsystem or pathway that their identifiers have in BiGG, VMH, KEGG or MetaCyc, so a group may be only a fragment of its pathway.

reaction | equation | compartment | EC | gene rule | PMID
R_34HPLFM: 3  4 hydroxyphenyl  lactate formation | 3 4 Hydroxyphenyl pyruvate + H + Nicotinamide adenine dinucleotide reduced -> 3 4 Hydroxyphenyl lactate + NAD+ | mitochondrion | 1.1.1.222, 1.1.1.237 | - | -
R_T4HCINNMFM: 4 hydroxycinnamate formation | 3 4 Hydroxyphenyl lactate -> trans 4 Hydroxycinnamate + H2O | mitochondrion | 4.2.1.- | - | -
R_COUCOAFm: P coumaroyl CoA formation | trans 4 Hydroxycinnamate + ATP + Coenzyme_A -> AMP + p coumaroyl CoA + Diphosphate | mitochondrion | 6.2.1.12 | - | -
R_4HBZCOAFm: 4 hydroxybenzoyl CoA formation | Coenzyme_A + p coumaroyl CoA + H2O + NAD+ -> 4 hydroxybenoyl CoA + Acetyl_CoA + H + Nicotinamide adenine dinucleotide reduced | mitochondrion | - | - | -
R_4HBZFm: 4 hydroxybenzoate formation | 4 hydroxybenoyl CoA + H2O -> 4_Hydroxybenzoate + Coenzyme_A + H | mitochondrion | 3.1.2.23 | - | -